Cell Wall/Membrane/Envelope Metabolism in an organism or community that the file does not name
Subsystem of 598 (SBRG/Pseudomonas_putida_GEMs), a genome-scale metabolic model of an organism or community that the file does not name. It holds 3 reactions and 4 genes.
The model file names no subsystems; reactions are grouped by the subsystem or pathway that their identifiers have in BiGG, VMH, KEGG or MetaCyc, so a group may be only a fragment of its pathway.

1. N-acetylmuramoyl-L-alanine amidase
   H2O [cytosol] + Peptidoglycan monomer: ditrans,octacis-undecaprenyldiphospho-N-acetyl-(N-acetylglucosaminyl)muramoyl-L-alanyl-gamma-D-isoglutaminyl-L-lysyl-(glycyl)5-D-alanyl-D-alanine [compartment w] → L-Ala-gamma-D-Glu-L-lys-D-Ala (Extracellular) [extracellular space] + N-Acetyl-D-glucosamine(anhydrous)N-Acetylmuramic acid [compartment w]
   Genes: 12633_04963

2. Phosphatidate cytidylyltransferase
   CTP + H+ + Phosphatidic acid → CDP-diacylglycerol + Phosphate  (cytosol)
   Genes: 12633_01167 or 12633_04691

3. UDP-N-acetylmuramoyl-tripeptide--D-alanyl-D-alanine ligase
   D-Alanyl-D-alanine + ATP + UDP-N-acetyl-alpha-D-muramoyl-L-alanyl-gamma-D-glutamyl-L-lysine → ADP + H+ + Phosphate + UDP-N-acetyl-alpha-D-muramoyl-L-alanyl-gamma-D-glutamyl-L-lysyl-D-alanyl-D-alanine  (cytosol)
   Genes: 12633_04530

Genes: 12633_04963, 12633_01167, 12633_04691, 12633_04530